Glycerophospholipid metabolism in Prevotella baroniae F0067
Subsystem of AGORA2 Prevotella baroniae F0067, a genome-scale metabolic model of Prevotella baroniae F0067, version 2.01. It holds 96 reactions and 17 genes.
Reactions are grouped by the subsystem they have in other AGORA2 strains.

- 1-acyl-sn-glycerol 3-phosphate(2-) + Dodecanoyl-ACP (n-C12:0ACP) -> acyl carrier protein + 1,2-didodecanoyl-sn-glycerol 3-phosphate in the cytoplasm. 1-tetradecanoyl-sn-glycerol 3-phosphate O-acyltransferase (n-C12:0) (EC 2.3.1.51), encoded by HMPREF9135_RS10220.
- 2-methylbutanoyl-CoA(4-) + acyl carrier protein <-> 2-methylbutanoyl-ACP,2-methylbutyryl-ACP + CoA in the cytoplasm. 2-methylbutanoyl-CoA[acyl-carrier-protein] transferase (EC 2.3.1.180), encoded by HMPREF9135_RS11050.
- 14-methyl-hexa-decanoyl-ACP + CoA <-> acyl carrier protein + fa12coa,Anteiso-C17:0 CoA Anteisoheptadecanoyl-CoA in the cytoplasm. 14-methyl-hexa-decanoyl-ACP[acyl-carrier-protein] transferase (EC 2.3.1.180), encoded by HMPREF9135_RS11050.
- 12-methyl-tetra-decanoyl-ACP + CoA <-> acyl carrier protein + fa4coa,Anteiso-C15:0 CoA Anteisopentadecanoyl-CoA in the cytoplasm. 12-methyl-tetra-decanoyl-ACP[acyl-carrier-protein] transferase (EC 2.3.1.180), encoded by HMPREF9135_RS11050.
- acyl carrier protein + isobutyryl-CoA(4-) <-> 2-methylpropionyl-ACP,isobutyryl-ACP + CoA in the cytoplasm. 2-methylpropionyl-CoA[acyl-carrier-protein] transferase (EC 2.3.1.180), encoded by HMPREF9135_RS11050.
- 14-methyl-pentadecanoyl-ACP + CoA <-> acyl carrier protein + fa6coa,Iso-C16:0 CoA Isohexadecanoyl-CoA in the cytoplasm. 14-methyl-pentadecanoyl-ACP[acyl-carrier-protein] transferase (EC 2.3.1.180), encoded by HMPREF9135_RS11050.
- 15-methyl-hexa-decanoyl-ACP + CoA <-> acyl carrier protein + fa11coa, Iso-C17:0 CoA Isoheptadecanoyl-CoA in the cytoplasm. 15-methyl-hexa-decanoyl-ACP[acyl-carrier-protein] transferase (EC 2.3.1.180), encoded by HMPREF9135_RS11050.
- 13-methyl-tetra-decanoyl-ACP + CoA <-> acyl carrier protein + fa3coa,Iso-C15:0 CoA Isopentadecanoyl-CoA in the cytoplasm. 13-methyl-tetra-decanoyl-ACP[acyl-carrier-protein] transferase (EC 2.3.1.180), encoded by HMPREF9135_RS11050.
- 12-methyl-tridecanoyl-ACP + CoA <-> acyl carrier protein + fa1coa,Iso-C14:0 CoA Isotetradecanoyl-CoA in the cytoplasm. 12-methyl-tridecanoyl-ACP[acyl-carrier-protein] transferase (EC 2.3.1.180), encoded by HMPREF9135_RS11050.
- acyl carrier protein + Isovaleryl-CoA <-> 3-methylbutanoyl-ACP,isovaleryl-ACP + CoA in the cytoplasm. 3-methylbutanoyl-CoA[acyl-carrier-protein] transferase (EC 2.3.1.180), encoded by HMPREF9135_RS11050.
- CoA + Palmitoyl-ACP (n-C16:0ACP) <-> acyl carrier protein + Palmitoyl-CoA (n-C16:0CoA) in the cytoplasm. hexadecanoyl-ACP[acyl-carrier-protein] transferase (EC 2.3.1.180), encoded by HMPREF9135_RS11050.
- CoA + Octadecanoyl-ACP (n-C18:0ACP) <-> acyl carrier protein + Stearoyl-CoA (n-C18:0CoA) in the cytoplasm. stearyl-ACP[acyl-carrier-protein] transferase (EC 2.3.1.180), encoded by HMPREF9135_RS11050.
- CoA + Myristoyl-ACP (n-C14:0ACP) <-> acyl carrier protein + Tetradecanoyl-CoA (n-C14:0CoA) in the cytoplasm. tetradecanoyl-ACP[acyl-carrier-protein] transferase (EC 2.3.1.180), encoded by HMPREF9135_RS11050.
- 1-tetradecanoyl-sn-glycerol 3-phosphate + Tetradecanoyl-CoA (n-C14:0CoA) -> CoA + 1,2-ditetradecanoyl-sn-glycerol 3-phosphate in the cytoplasm. myristoyl-1-acylglycerol-3-phosphate O-acyltransferase (EC 2.3.1.51), encoded by HMPREF9135_RS10220.
- CTP + H+ + 1,2-ditetradecanoyl-sn-glycerol 3-phosphate -> CDP-1,2-ditetradecanoylglycerol + Diphosphate in the cytoplasm. CDP-diacylglycerol synthetase (n-C14:0) (EC 2.7.7.41), encoded by HMPREF9135_RS07925.
- CDP-1,2-ditetradecanoylglycerol + L-serine -> CMP + H+ + phosphatidylserine (ditetradecanoyl, n-C14:0) in the cytoplasm. Phosphatidylserine syntase (n-C14:0) (EC 2.7.8.8), encoded by HMPREF9135_RS03380.
- H+ + phosphatidylserine (ditetradecanoyl, n-C14:0) -> CO2 + phosphatidylethanolamine (ditetradecanoyl, n-C14:0) in the cytoplasm. Phosphatidylserine decarboxylase (n-C14:0) (EC 4.1.1.65), encoded by HMPREF9135_RS03385.
- 1-octadecanoyl-sn-glycerol 3-phosphate + Stearoyl-CoA (n-C18:0CoA) -> CoA + 1,2-dioctadecanoyl-sn-glycerol 3-phosphate in the cytoplasm. stearoyl-1-acylglycerol-3-phosphate O-acyltransferase (EC 2.3.1.51), encoded by HMPREF9135_RS10220.
- CTP + H+ + 1,2-dioctadecanoyl-sn-glycerol 3-phosphate -> CDP-1,2-dioctadecanoylglycerol + Diphosphate in the cytoplasm. CDP-diacylglycerol synthetase (n-C18:0) (EC 2.7.7.41), encoded by HMPREF9135_RS07925.
- CDP-1,2-dioctadecanoylglycerol + Glycerol 3-phosphate -> CMP + H+ + Phosphatidylglycerophosphate (dioctadecanoyl, n-C18:0) in the cytoplasm. Phosphatidylglycerol synthase (n-C18:0) (EC 2.7.8.5), no gene assigned.
- H2O + Phosphatidylglycerophosphate (dioctadecanoyl, n-C18:0) -> Phosphatidylglycerol (dioctadecanoyl, n-C18:0) + phosphate in the cytoplasm. phosphatidylglycerol phosphate phosphatase (n-C18:0) (EC 3.1.3.27), no gene assigned.
- 2 Phosphatidylglycerol (dioctadecanoyl, n-C18:0) <-> cardiolipin (tetraoctadecanoyl, n-C18:0) + Glycerol in the cytoplasm. stearoyl-cardiolipin synthase (EC 2.7.8.-), encoded by HMPREF9135_RS10590 or HMPREF9135_RS08115.
- 2 Phosphatidylglycerol (ditetradecanoyl, n-C14:0) <-> cardiolipin (tetratetradecanoyl, n-C14:0) + Glycerol in the cytoplasm. myristoyl-cardiolipin synthase (EC 2.7.8.-), encoded by HMPREF9135_RS08115 or HMPREF9135_RS10590.
- 2 Phosphatidylglycerol (dihexadecanoyl, n-C16:0) <-> cardiolipin (tetrahexadecanoyl, n-C16:0) + Glycerol in the cytoplasm. palmitoyl-cardiolipin synthase (EC 2.7.8.-), encoded by HMPREF9135_RS10590 or HMPREF9135_RS08115.
- 2 Phosphatidylglycerol (12-methyl-tetradecanoyl, anteiso-C15) <-> cardiolipin (12-methyl-tetradecanoyl, anteiso-C15) + Glycerol in the cytoplasm. anteisopentadecanoyl-cardiolipin synthase (EC 2.7.8.-), encoded by HMPREF9135_RS10590 or HMPREF9135_RS08115.
- 2 Phosphatidylglycerol (14-methyl-hexadecanoyl, anteiso-C17) <-> cardiolipin (14-methyl-hexadecanoyl, anteiso-C17) + Glycerol in the cytoplasm. anteisoheptadecanoyl-cardiolipin synthase (EC 2.7.8.-), encoded by HMPREF9135_RS08115 or HMPREF9135_RS10590.
- 2 Phosphatidylglycerol (12-methyltridecanoyl, iso-C14) <-> cardiolipin (12-methyl-tridecanoyl, iso-C14) + Glycerol in the cytoplasm. isotetradecanoyl-cardiolipin synthase (EC 2.7.8.-), encoded by HMPREF9135_RS10590 or HMPREF9135_RS08115.
- 2 Phosphatidylglycerol (13-methyltetradecanoyl, iso-C15) <-> cardiolipin (13-methyl-tetradecanoyl, iso-C15) + Glycerol in the cytoplasm. isopentadecanoyl-cardiolipin synthase (EC 2.7.8.-), encoded by HMPREF9135_RS10590 or HMPREF9135_RS08115.
- 2 Phosphatidylglycerol (14-methylpentadecanoyl, iso-C16) <-> cardiolipin (14-methyl-pentadecanoyl, iso-C16) + Glycerol in the cytoplasm. isohexadecanoyl-cardiolipin synthase (EC 2.7.8.-), encoded by HMPREF9135_RS08115 or HMPREF9135_RS10590.
- 2 Phosphatidylglycerol (15-methyl-hexadecanoyl, iso-C17) <-> cardiolipin (15-methyl-hexadecanoyl, iso-C17) + Glycerol in the cytoplasm. isoheptadecanoyl-cardiolipin synthase (EC 2.7.8.-), encoded by HMPREF9135_RS10590 or HMPREF9135_RS08115.
- CDP-1,2-dioctadecanoylglycerol + L-serine -> CMP + H+ + phosphatidylserine (dioctadecanoyl, n-C18:0) in the cytoplasm. Phosphatidylserine syntase (n-C18:0) (EC 2.7.8.8), encoded by HMPREF9135_RS03380.
- H+ + phosphatidylserine (dioctadecanoyl, n-C18:0) -> CO2 + phosphatidylethanolamine (dioctadecanoyl, n-C18:0) in the cytoplasm. Phosphatidylserine decarboxylase (n-C18:0) (EC 4.1.1.65), encoded by HMPREF9135_RS03385.
- 1-hexadecanoyl-sn-glycerol 3-phosphate + Palmitoyl-CoA (n-C16:0CoA) -> CoA + 1,2-dihexadecanoyl-sn-glycerol 3-phosphate in the cytoplasm. palmitoyl-1-acylglycerol-3-phosphate O-acyltransferase (EC 2.3.1.51), encoded by HMPREF9135_RS10220.
- CTP + H+ + 1,2-dihexadecanoyl-sn-glycerol 3-phosphate -> CDP-1,2-dihexadecanoylglycerol + Diphosphate in the cytoplasm. CDP-diacylglycerol synthetase (n-C16:0) (EC 2.7.7.41), encoded by HMPREF9135_RS07925.
- CDP-1,2-dihexadecanoylglycerol + L-serine -> CMP + H+ + phosphatidylserine (dihexadecanoyl, n-C16:0) in the cytoplasm. Phosphatidylserine syntase (n-C16:0) (EC 2.7.8.8), encoded by HMPREF9135_RS03380.
- H+ + phosphatidylserine (dihexadecanoyl, n-C16:0) -> CO2 + phosphatidylethanolamine (dihexadecanoyl, n-C16:0) in the cytoplasm. Phosphatidylserine decarboxylase (n-C16:0) (EC 4.1.1.65), encoded by HMPREF9135_RS03385.
- 1-isotetradecanoyl-sn-glycerol 3-phosphate (12-methyl-tridecanoyl, iso-C14) + fa1coa,Iso-C14:0 CoA Isotetradecanoyl-CoA -> CoA + H+ + 1,2-diisotetradecanoyl-sn-glycerol 3-phosphate (12-methyl-tridecanoyl, iso-C14) in the cytoplasm. isotetradecanoyl-1-acylglycerol-3-phosphate O-acyltransferase (EC 2.3.1.51), encoded by HMPREF9135_RS10220.
- CTP + H+ + 1,2-diisotetradecanoyl-sn-glycerol 3-phosphate (12-methyl-tridecanoyl, iso-C14) -> CDP-1,2-diisotetradecanoylglycerol (12-methyl-tridecanoyl, iso-C14) + Diphosphate in the cytoplasm. isotetradecanoyl-phosphatidate cytidylyltransferase (EC 2.7.7.41), encoded by HMPREF9135_RS07925.
- CDP-1,2-diisotetradecanoylglycerol (12-methyl-tridecanoyl, iso-C14) + L-serine -> CMP + H+ + Phosphatidylserine (12-methyl-tridecanoyl, iso-C14) in the cytoplasm. isotetradecanoyl-CDPdiacylglycerol-serine O-phosphatidyltransferase (EC 2.7.8.8), encoded by HMPREF9135_RS03380.
- H+ + Phosphatidylserine (12-methyl-tridecanoyl, iso-C14) -> CO2 + Phosphatidylethanolamine (12-methyl-tridecanoyl, iso-C14) in the cytoplasm. isotetradecanoyl-phosphatidylserine decarboxylase (EC 4.1.1.65), encoded by HMPREF9135_RS03385.
- 1-isopentadecanoyl-sn-glycerol 3-phosphate (13-methyl-tetradecanoyl, iso-C15) + fa3coa,Iso-C15:0 CoA Isopentadecanoyl-CoA -> CoA + H+ + 1,2-diisopentadecanoyl-sn-glycerol 3-phosphate (13-methyl-tetradecanoyl, iso-C15) in the cytoplasm. isopentadecanoyl-1-acylglycerol-3-phosphate O-acyltransferase (EC 2.3.1.51), encoded by HMPREF9135_RS10220.
- CTP + H+ + 1,2-diisopentadecanoyl-sn-glycerol 3-phosphate (13-methyl-tetradecanoyl, iso-C15) -> CDP-1,2-diisopentadecanoylglycerol (13-methyl-tetradecanoyl, iso-C15) + Diphosphate in the cytoplasm. isopentadecanoyl-phosphatidate cytidylyltransferase (EC 2.7.7.41), encoded by HMPREF9135_RS07925.
- CDP-1,2-diisopentadecanoylglycerol (13-methyl-tetradecanoyl, iso-C15) + L-serine -> CMP + H+ + Phosphatidylserine (13-methyl-tetradecanoyl, iso-C15) in the cytoplasm. isopentadecanoyl-CDPdiacylglycerol-serine O-phosphatidyltransferase (EC 2.7.8.8), encoded by HMPREF9135_RS03380.
- H+ + Phosphatidylserine (13-methyl-tetradecanoyl, iso-C15) -> CO2 + Phosphatidylethanolamine (13-methyl-tetradecanoyl, iso-C15) in the cytoplasm. isopentadecanoyl-phosphatidylserine decarboxylase (EC 4.1.1.65), encoded by HMPREF9135_RS03385.
- 1-isoheptadecanoyl-sn-glycerol 3-phosphate (15-methyl-hexadecanoyl, iso-C17) + fa11coa, Iso-C17:0 CoA Isoheptadecanoyl-CoA -> CoA + 1,2-diisoheptadecanoyl-sn-glycerol 3-phosphate (15-methyl-hexadecanoyl, iso-C17) in the cytoplasm. isoheptadecanoyl-1-acylglycerol-3-phosphate O-acyltransferase (EC 2.3.1.51), encoded by HMPREF9135_RS10220.
- CTP + H+ + 1,2-diisoheptadecanoyl-sn-glycerol 3-phosphate (15-methyl-hexadecanoyl, iso-C17) -> CDP-1,2-diisoheptadecanoylglycerol (15-methyl-hexadecanoyl, iso-C17) + Diphosphate in the cytoplasm. isoheptadecanoyl-phosphatidate cytidylyltransferase (EC 2.7.7.41), encoded by HMPREF9135_RS07925.
- CDP-1,2-diisoheptadecanoylglycerol (15-methyl-hexadecanoyl, iso-C17) + Glycerol 3-phosphate -> CMP + H+ + Phosphatidylglycerophosphate (15-methyl-hexadecanoyl, iso-C17) in the cytoplasm. isoheptadecanoyl-CDPdiacylglycerolsn-glycerol-3-phosphate 3-phosphatidyltransferase (EC 2.7.8.5), no gene assigned.
- H2O + Phosphatidylglycerophosphate (15-methyl-hexadecanoyl, iso-C17) -> Phosphatidylglycerol (15-methyl-hexadecanoyl, iso-C17) + phosphate in the cytoplasm. isoheptadecanoyl-Phosphatidylglycerophosphate phosphohydrolase (EC 3.1.3.27), no gene assigned.
- CDP-1,2-diisoheptadecanoylglycerol (15-methyl-hexadecanoyl, iso-C17) + L-serine -> CMP + H+ + Phosphatidylserine (15-methyl-hexadecanoyl, iso-C17) in the cytoplasm. isoheptadecanoyl-CDPdiacylglycerol-serine O-phosphatidyltransferase (EC 2.7.8.8), encoded by HMPREF9135_RS03380.
- H+ + Phosphatidylserine (15-methyl-hexadecanoyl, iso-C17) -> CO2 + Phosphatidylethanolamine (15-methyl-hexadecanoyl, iso-C17) in the cytoplasm. isoheptadecanoyl-phosphatidylserine decarboxylase (EC 4.1.1.65), encoded by HMPREF9135_RS03385.
- Glycerol 3-phosphate + fa11coa, Iso-C17:0 CoA Isoheptadecanoyl-CoA -> 1-isoheptadecanoyl-sn-glycerol 3-phosphate (15-methyl-hexadecanoyl, iso-C17) + CoA in the cytoplasm. isoheptadecanoyl-glycerol-3-phosphate O-acyltransferase (EC 2.3.1.15), no gene assigned.
- 1-isohexadecanoyl-sn-glycerol 3-phosphate (14-methyl-pentadecanoyl, iso-C16) + fa6coa,Iso-C16:0 CoA Isohexadecanoyl-CoA -> CoA + H+ + 1,2-diisohexadecanoyl-sn-glycerol 3-phosphate (14-methyl-pentadecanoyl, iso-C16) in the cytoplasm. isohexadecanoyl-1-acylglycerol-3-phosphate O-acyltransferase (EC 2.3.1.51), encoded by HMPREF9135_RS10220.
- CTP + H+ + 1,2-diisohexadecanoyl-sn-glycerol 3-phosphate (14-methyl-pentadecanoyl, iso-C16) -> CDP-1,2-diisohexadecanoylglycerol (14-methyl-pentadecanoyl, iso-C16) + Diphosphate in the cytoplasm. isohexadecanoyl-phosphatidate cytidylyltransferase (EC 2.7.7.41), encoded by HMPREF9135_RS07925.
- CDP-1,2-diisohexadecanoylglycerol (14-methyl-pentadecanoyl, iso-C16) + L-serine -> CMP + H+ + Phosphatidylserine (14-methyl-pentadecanoyl, iso-C16) in the cytoplasm. isohexadecanoyl-CDPdiacylglycerol-serine O-phosphatidyltransferase (EC 2.7.8.8), encoded by HMPREF9135_RS03380.
- H+ + Phosphatidylserine (14-methyl-pentadecanoyl, iso-C16) -> CO2 + Phosphatidylethanolamine (14-methyl-pentadecanoyl, iso-C16) in the cytoplasm. isohexadecanoyl-phosphatidylserine decarboxylase (EC 4.1.1.65), encoded by HMPREF9135_RS03385.
- 1-anteisopentadecanoyl-sn-glycerol 3-phosphate (12-methyl-tetradecanoyl, anteiso-C15) + fa4coa,Anteiso-C15:0 CoA Anteisopentadecanoyl-CoA -> CoA + H+ + 1,2-dianteisopentadecanoyl-sn-glycerol 3-phosphate (12-methyl-tetradecanoyl, anteiso-C15) in the cytoplasm. anteisopentadecanoyl-1-acylglycerol-3-phosphate O-acyltransferase (EC 2.3.1.51), encoded by HMPREF9135_RS10220.
- CTP + H+ + 1,2-dianteisopentadecanoyl-sn-glycerol 3-phosphate (12-methyl-tetradecanoyl, anteiso-C15) -> CDP-1,2-dianteisopentadecanoylglycerol (12-methyl-tetradecanoyl, anteiso-C15) + Diphosphate in the cytoplasm. anteisopentadecanoyl-phosphatidate cytidylyltransferase (EC 2.7.7.41), encoded by HMPREF9135_RS07925.
- CDP-1,2-dianteisopentadecanoylglycerol (12-methyl-tetradecanoyl, anteiso-C15) + L-serine -> CMP + H+ + Phosphatidylserine (12-methyl-tetradecanoyl, anteiso-C15) in the cytoplasm. anteisopentadecanoyl-CDPdiacylglycerol-serine O-phosphatidyltransferase (EC 2.7.8.8), encoded by HMPREF9135_RS03380.
- H+ + Phosphatidylserine (12-methyl-tetradecanoyl, anteiso-C15) -> CO2 + Phosphatidylethanolamine (12-methyl-tetradecanoyl, anteiso-C15) in the cytoplasm. anteisopentadecanoyl-phosphatidylserine decarboxylase (EC 4.1.1.65), encoded by HMPREF9135_RS03385.
- 1-anteisoheptadecanoyl-sn-glycerol 3-phosphate (14-methyl-hexadecanoyl, anteiso-C17) + fa12coa,Anteiso-C17:0 CoA Anteisoheptadecanoyl-CoA -> CoA + 1,2-dianteisoheptadecanoyl-sn-glycerol 3-phosphate (14-methyl-hexadecanoyl, anteiso-C17) in the cytoplasm. anteisoheptadecanoyl-1-acylglycerol-3-phosphate O-acyltransferase (EC 2.3.1.51), encoded by HMPREF9135_RS10220.
- CTP + H+ + 1,2-dianteisoheptadecanoyl-sn-glycerol 3-phosphate (14-methyl-hexadecanoyl, anteiso-C17) -> CDP-1,2-dianteisoheptadecanoylglycerol (14-methyl-hexadecanoyl, anteiso-C17) + Diphosphate in the cytoplasm. anteisoheptadecanoyl-phosphatidate cytidylyltransferase (EC 2.7.7.41), encoded by HMPREF9135_RS07925.
- CDP-1,2-dianteisoheptadecanoylglycerol (14-methyl-hexadecanoyl, anteiso-C17) + Glycerol 3-phosphate -> CMP + H+ + Phosphatidylglycerophosphate (14-methyl-hexadecanoyl, anteiso-C17) in the cytoplasm. anteisoheptadecanoyl-CDPdiacylglycerolsn-glycerol-3-phosphate 3-phosphatidyltransferase (EC 2.7.8.5), no gene assigned.
- H2O + Phosphatidylglycerophosphate (14-methyl-hexadecanoyl, anteiso-C17) -> Phosphatidylglycerol (14-methyl-hexadecanoyl, anteiso-C17) + phosphate in the cytoplasm. anteisoheptadecanoyl-Phosphatidylglycerophosphate phosphohydrolase (EC 3.1.3.27), no gene assigned.
- CDP-1,2-dianteisoheptadecanoylglycerol (14-methyl-hexadecanoyl, anteiso-C17) + L-serine -> CMP + H+ + Phosphatidylserine (14-methyl-hexadecanoyl, anteiso-C17) in the cytoplasm. anteisoheptadecanoyl-CDPdiacylglycerol-serine O-phosphatidyltransferase (EC 2.7.8.8), encoded by HMPREF9135_RS03380.
- H+ + Phosphatidylserine (14-methyl-hexadecanoyl, anteiso-C17) -> CO2 + Phosphatidylethanolamine (14-methyl-hexadecanoyl, anteiso-C17) in the cytoplasm. anteisoheptadecanoyl-phosphatidylserine decarboxylase (EC 4.1.1.65), encoded by HMPREF9135_RS03385.
- fa12coa,Anteiso-C17:0 CoA Anteisoheptadecanoyl-CoA + Glycerol 3-phosphate -> 1-anteisoheptadecanoyl-sn-glycerol 3-phosphate (14-methyl-hexadecanoyl, anteiso-C17) + CoA in the cytoplasm. anteisoheptadecanoyl-glycerol-3-phosphate O-acyltransferase (EC 2.3.1.15), no gene assigned.
- CTP + H+ + 1,2-didodecanoyl-sn-glycerol 3-phosphate -> CDP-1,2-didodecanoylglycerol + Diphosphate in the cytoplasm. CDP-diacylglycerol synthetase (n-C12:0) (EC 2.7.7.41), encoded by HMPREF9135_RS07925.
- CDP-1,2-didodecanoylglycerol + L-serine -> CMP + H+ + phosphatidylserine (didodecanoyl, n-C12:0) in the cytoplasm. Phosphatidylserine syntase (n-C12:0) (EC 2.7.8.8), encoded by HMPREF9135_RS03380.
- H+ + phosphatidylserine (didodecanoyl, n-C12:0) -> CO2 + phosphatidylethanolamine (didodecanoyl, n-C12:0) in the cytoplasm. Phosphatidylserine decarboxylase (n-C12:0) (EC 4.1.1.65), encoded by HMPREF9135_RS03385.
- 1-tetradecanoyl-sn-glycerol 3-phosphate + Myristoyl-ACP (n-C14:0ACP) -> acyl carrier protein + 1,2-ditetradecanoyl-sn-glycerol 3-phosphate in the cytoplasm. 1-tetradecanoyl-sn-glycerol 3-phosphate O-acyltransferase (n-C14:0) (EC 2.3.1.51), encoded by HMPREF9135_RS10220.
- 1-tetradec-7-enoyl-sn-glycerol 3-phosphate + cis-tetradec-7-enoyl-[acyl-carrier protein] (n-C14:1) -> acyl carrier protein + 1,2-ditetradec-7-enoyl-sn-glycerol 3-phosphate in the cytoplasm. 1-tetradec-7-enoyl-sn-glycerol 3-phosphate O-acyltransferase (n-C14:1) (EC 2.3.1.51), encoded by HMPREF9135_RS10220.
- CTP + H+ + 1,2-ditetradec-7-enoyl-sn-glycerol 3-phosphate -> CDP-1,2-ditetradec-7-enoylglycerol + Diphosphate in the cytoplasm. CDP-diacylglycerol synthetase (n-C14:1) (EC 2.7.7.41), encoded by HMPREF9135_RS07925.
- CDP-1,2-ditetradec-7-enoylglycerol + L-serine -> CMP + H+ + phosphatidylserine (ditetradec-7-enoyl, n-C14:1) in the cytoplasm. Phosphatidylserine syntase (n-C14:1) (EC 2.7.8.8), encoded by HMPREF9135_RS03380.
- H+ + phosphatidylserine (ditetradec-7-enoyl, n-C14:1) -> CO2 + phosphatidylethanolamine (ditetradec-7-enoyl, n-C14:1) in the cytoplasm. Phosphatidylserine decarboxylase (n-C14:1) (EC 4.1.1.65), encoded by HMPREF9135_RS03385.
- 1-hexadecanoyl-sn-glycerol 3-phosphate + Palmitoyl-ACP (n-C16:0ACP) -> acyl carrier protein + 1,2-dihexadecanoyl-sn-glycerol 3-phosphate in the cytoplasm. 1-hexadecanoyl-sn-glycerol 3-phosphate O-acyltransferase (n-C16:0) (EC 2.3.1.51), encoded by HMPREF9135_RS10220.
- 1-hexadec-9-enoyl-sn-glycerol 3-phosphate + cis-hexadec-9-enoyl-[acyl-carrier protein] (n-C16:1) -> acyl carrier protein + 1,2-dihexadec-9-enoyl-sn-glycerol 3-phosphate in the cytoplasm. 1-hexadec-7-enoyl-sn-glycerol 3-phosphate O-acyltransferase (n-C16:1) (EC 2.3.1.51), encoded by HMPREF9135_RS10220.
- CTP + H+ + 1,2-dihexadec-9-enoyl-sn-glycerol 3-phosphate -> CDP-1,2-dihexadec-9-enoylglycerol + Diphosphate in the cytoplasm. CDP-diacylglycerol synthetase (n-C16:1) (EC 2.7.7.41), encoded by HMPREF9135_RS07925.
- CDP-1,2-dihexadec-9-enoylglycerol + L-serine -> CMP + H+ + phosphatidylserine (dihexadec-9-enoyl, n-C16:1) in the cytoplasm. Phosphatidylserine syntase (n-C16:1) (EC 2.7.8.8), encoded by HMPREF9135_RS03380.
- H+ + phosphatidylserine (dihexadec-9-enoyl, n-C16:1) -> CO2 + phosphatidylethanolamine (dihexadec-9enoyl, n-C16:1) in the cytoplasm. Phosphatidylserine decarboxylase (n-C16:1) (EC 4.1.1.65), encoded by HMPREF9135_RS03385.
- 1-octadec-11-enoyl-sn-glycerol 3-phosphate + cis-octadec-11-enoyl-[acyl-carrier protein] (n-C18:1) -> acyl carrier protein + 1,2-dioctadec-11-enoyl-sn-glycerol 3-phosphate in the cytoplasm. 1-octadec-7-enoyl-sn-glycerol 3-phosphate O-acyltransferase (n-C18:1) (EC 2.3.1.51), encoded by HMPREF9135_RS10220.
- CTP + H+ + 1,2-dioctadec-11-enoyl-sn-glycerol 3-phosphate -> CDP-1,2-dioctadec-11-enoylglycerol + Diphosphate in the cytoplasm. CDP-diacylglycerol synthetase (n-C18:1) (EC 2.7.7.41), encoded by HMPREF9135_RS07925.
- CDP-1,2-dioctadec-11-enoylglycerol + L-serine -> CMP + H+ + phosphatidylserine (dioctadec-11-enoyl, n-C18:1) in the cytoplasm. Phosphatidylserine syntase (n-C18:1) (EC 2.7.8.8), encoded by HMPREF9135_RS03380.
- H+ + phosphatidylserine (dioctadec-11-enoyl, n-C18:1) -> CO2 + phosphatidylethanolamine (dioctadec-11-enoyl, n-C18:1) in the cytoplasm. Phosphatidylserine decarboxylase (n-C18:1) (EC 4.1.1.65), encoded by HMPREF9135_RS03385.
- sn-Glycero-3-phosphocholine + H2O -> Choline + Glycerol 3-phosphate + H+ in the cytoplasm. Glycerophosphodiester Phosphodiesterase (Glycerophosphocholine) (EC 3.1.4.2, 3.1.4.46), encoded by HMPREF9135_RS12460 or HMPREF9135_RS03930 or HMPREF9135_RS03935 or HMPREF9135_RS05665.
- Glycerol 3-phosphate + Octadecanoyl-ACP (n-C18:0ACP) -> 1-octadecanoyl-sn-glycerol 3-phosphate + acyl carrier protein in the cytoplasm. glycerol-3-phosphate acyltransferase (C18:0) (EC 2.3.1.15), no gene assigned.
- 1-octadecanoyl-sn-glycerol 3-phosphate + Octadecanoyl-ACP (n-C18:0ACP) -> acyl carrier protein + 1,2-dioctadecanoyl-sn-glycerol 3-phosphate in the cytoplasm. 1-octadecanoyl-sn-glycerol 3-phosphate O-acyltransferase (n-C18:0) (EC 2.3.1.51), encoded by HMPREF9135_RS10220.
- CTP + Glycerol 3-phosphate + H+ -> CDPglycerol + Diphosphate in the cytoplasm. glycerol-3-phosphate cytidylyltransferase (EC 2.7.7.39), encoded by HMPREF9135_RS11520.
- Glycerol 3-phosphate + NAD+ <-> Dihydroxyacetone phosphate + H+ + NADH in the cytoplasm. Glycerol-3-Phosphate Dehydrogenase (NAD) (EC 1.1.1.94), encoded by HMPREF9135_RS00715.
- Dihydroxyacetone phosphate + H2O -> glycerone + phosphate in the cytoplasm. Alkaline Phosphatase (EC 3.1.3.1), encoded by HMPREF9135_RS03690 or HMPREF9135_RS06345.
- Glycerol 3-phosphate + NADP+ -> Dihydroxyacetone phosphate + H+ + NADPH in the cytoplasm. glycerol-3-phosphate dehydrogenase (NADP) (EC 1.1.1.94), encoded by HMPREF9135_RS00715.
- Glycerol 3-phosphate + Ubiquinone-8 -> Dihydroxyacetone phosphate + Ubiquinol-8 in the cytoplasm. glycerol-3-phosphate dehydrogenase (ubiquinone-8) (EC 1.1.99.5), encoded by HMPREF9135_RS01480 and HMPREF9135_RS01475.
- Glycerol 3-phosphate + Menaquinone 8 -> Dihydroxyacetone phosphate + Menaquinol 8 in the cytoplasm. glycerol-3-phosphate dehydrogenase (menaquinone-8) (EC 1.1.99.5), encoded by HMPREF9135_RS01475 and HMPREF9135_RS01480.
- 2-Demethylmenaquinone 8 + Glycerol 3-phosphate -> 2-Demethylmenaquinol 8 + Dihydroxyacetone phosphate in the cytoplasm. glycerol-3-phosphate dehydrogenase (demethylmenaquinone-8) (EC 1.1.99.5), encoded by HMPREF9135_RS01480 and HMPREF9135_RS01475.
- FAD + Glycerol 3-phosphate -> Dihydroxyacetone phosphate + FADH2 in the cytoplasm. glycerol 3 phosphate dehydrogenase FAD irreversible, encoded by HMPREF9135_RS01475 or HMPREF9135_RS01480.
- sn-Glycero-3-phosphoethanolamine + H2O -> Ethanolamine + Glycerol 3-phosphate + H+ in the cytoplasm. Glycerophosphodiester phosphodiesterase (Glycerophosphoethanolamine) (EC 3.1.4.46), encoded by HMPREF9135_RS03935 or HMPREF9135_RS03930 or HMPREF9135_RS05665 or HMPREF9135_RS12460.
- Glycerophosphoglycerol + H2O -> Glycerol 3-phosphate + Glycerol + H+ in the cytoplasm. Glycerophosphodiester phosphodiesterase (Glycerophosphoglycerol) (EC 3.1.4.46), encoded by HMPREF9135_RS12460 or HMPREF9135_RS03935 or HMPREF9135_RS03930 or HMPREF9135_RS05665.